Phosphate and sulfur in an organism or community that the file does not name
Subsystem of 790_or_mb1_mdr_rdr_dp_mb2_lib_bz_fix (JorgeAEP/JorgeEspejel_MasterThesis), a genome-scale metabolic model of an organism or community that the file does not name. It holds 7 reactions and 1 gene.
The model file names no subsystems; reactions are grouped by the subsystem or pathway that their identifiers have in BiGG, VMH, KEGG or MetaCyc, so a group may be only a fragment of its pathway.

- O2 + Ethanesulfonate + Flavin mononucleotide reduced -> Acetaldehyde + FMN + H+ + H2O + Sulfite in the cytosol. FMN dependent monooxygenase  ethanesulfonate, encoded by COMOFD_05853.
- O2 + Butanesulfonate + Flavin mononucleotide reduced -> Butanal + FMN + H+ + H2O + Sulfite in the cytosol. FMN dependent monooxygenase  butanesulfonate, encoded by COMOFD_05853.
- O2 + Flavin mononucleotide reduced + Hexanesulfonate -> FMN + H+ + H2O + Sulfite + Hexanal in the cytosol. FMN dependent monooxygenase  hexanesulfonate, encoded by COMOFD_05853.
- O2 + Taurine + Flavin mononucleotide reduced -> FMN + H+ + H2O + Sulfite + Aminoacetaldehyde C2H5NO in the cytosol. FMN dependent monooxygenase  taurine, encoded by COMOFD_05853.
- O2 + Flavin mononucleotide reduced + Sulfoacetate -> FMN + Glyoxylate + H+ + H2O + Sulfite in the cytosol. FMN dependent monooxygenase  sulfoacetate, encoded by COMOFD_05853.
- O2 + Flavin mononucleotide reduced + Isethionate -> FMN + Glycolaldehyde + H+ + H2O + Sulfite in the cytosol. FMN dependent monooxygenase  isethionate, encoded by COMOFD_05853.
- Methanesulfonate + O2 + Flavin mononucleotide reduced -> Formaldehyde + FMN + H+ + H2O + Sulfite in the cytosol. FmnRD dependent monooxygenase  methanesulfonate, encoded by COMOFD_05853.